A KEGG organism pathway
Organism: Streptococcus iniae SF1 (Prokaryotes > Bacteria > Bacilli > Streptococcus)
Derived from the reference map by orthology, which does not show that the pathway is active here.

Reaction sequence 1:
1. Carbamoyl phosphate + L-Ornithine => L-Citrulline. Carbamoyl phosphate + L-Ornithine <=> Orthophosphate + L-Citrulline (R01398, EC 2.1.3.3). Catalysed by ornithine carbamoyltransferase: K710_1923, K710_0537.
2. L-Citrulline + L-Aspartate => N-(L-Arginino)succinate. ATP + L-Citrulline + L-Aspartate <=> AMP + Diphosphate + N-(L-Arginino)succinate (R01954, EC 6.3.4.5). Catalysed by argininosuccinate synthase: K710_1961.
3. N-(L-Arginino)succinate => L-Arginine + Fumarate. N-(L-Arginino)succinate <=> Fumarate + L-Arginine (R01086, EC 4.3.2.1). Catalysed by argininosuccinate lyase: K710_1960.

Further reactions:
Ammonia => L-Glutamine. ATP + L-Glutamate + Ammonia <=> ADP + Orthophosphate + L-Glutamine (R00253, EC 6.3.1.2). Catalysed by glutamine synthetase: K710_1904.
Ammonia <=> Carbamoyl phosphate. ATP + Ammonia + HCO3- <=> ADP + Carbamoyl phosphate + H2O (R00150, EC 2.7.2.2). Catalysed by carbamate kinase: K710_1922, K710_0540.
L-Glutamate <=> Ammonia. L-Glutamate + NADP+ + H2O <=> 2-Oxoglutarate + Ammonia + NADPH + H+ (R00248, EC 1.4.1.4). Catalysed by glutamate dehydrogenase (NADP+): K710_1163.
L-Arginine <=> L-Citrulline. L-Arginine + H2O <=> L-Citrulline + Ammonia (R00552, EC 3.5.3.6). Catalysed by arginine deiminase: K710_0535.
2-Oxoglutarate => L-Glutamate. L-Alanine + 2-Oxoglutarate <=> Pyruvate + L-Glutamate (R00258, EC 2.6.1.2). Catalysed by alanine-synthesizing transaminase: K710_1780.

Name of this pathway: Arginine biosynthesis - Streptococcus iniae SF1
KEGG pathway sik00220
Class: Metabolism > Amino acid metabolism

Modules complete in this genome:
Arginine biosynthesis, ornithine => arginine (M00844)
